Opitutus_sp_GAS368 (AuReMe/HoloInteract): arsenic detoxification (yeast)
Organism: Opitutus sp. GAS368
3 reactions and 1 gene.

- arsenate + glutathione + a reduced glutaredoxin + 2 H+ → arsenous acid + a [glutaredoxin]-glutathione disulfide + H2O in the cytosol. arsenate reductase ArsC, encoded by BLU29_RS05570.
- arsenous acid + 3 glutathione → arsenic triglutathione + 3 H2O in the cytosol. RXN-21019, no gene assigned.
- arsenous acid ⇌ arsenite + H+ in the cytosol. RXN-22315, no gene assigned.